Gut microbiome atlas model msp_0416: Ascorbate and aldarate metabolism
Organism: [Bacteroides] sp. CAG:709 (metagenomic species pangenome msp_0416)
7 reactions.
The model file names no subsystems; reactions are grouped by the subsystem or pathway that their identifiers have in BiGG, VMH, KEGG or MetaCyc, so a group may be only a fragment of its pathway.

- O2 + 2 L-Ascorbate + 2 H+ => 2 H2O + 2 Dehydroascorbate in the cytosol. L-Ascorbate:oxygen oxidoreductase (EC 1.10.3.3), no gene assigned.
- H2O + Dehydroascorbate => H+ + 2,3-Dioxo-L-gulonate in the cytosol. L-Dehydroascorbate lactonohydrolase (EC 3.1.1.17), no gene assigned.
- H2O + L-Gulonolactone => H+ + Gulonate in the cytosol. L-Gulono-1,4-lactone lactonohydrolase (EC 3.1.1.17, 3.1.1.25), no gene assigned.
- 2 H2O + NAD + Glucurone => NADH + 3 H+ + D-Glucarate in the cytosol. D-Glucuronolactone:NAD+ oxidoreductase (EC 1.2.1.3), no gene assigned.
- D-Glucarate => H2O + 5-Dehydro-4-deoxy-D-glucarate in the cytosol. D-Glucarate hydro-lyase (EC 4.2.1.40), no gene assigned.
- D-Glucarate => H2O + 2-Dehydro-3-deoxy-D-glucarate in the cytosol. D-glucarate hydro-lyase (EC 4.2.1.40), no gene assigned.
- H2O + L-Galactose 1-phosphate => Phosphate + H+ + L-Galactose in the cytosol. rxn07489 (EC 3.1.3.-), no gene assigned.